AGORA2 Clostridioides difficile M120: Histidine metabolism
Organism: Clostridioides difficile M120
14 reactions and 19 genes.

1. ATP phosphoribosyltransferase (ATPPRT), EC 2.4.2.17
   ATP + 5-Phospho-alpha-D-ribose 1-diphosphate -> Diphosphate + 1-(5-Phosphoribosyl)-ATP  (cytosol)
   Genes: 699035.5.1557_2.peg or 699035.5.1558_1.peg

2. phosphoribosyl-ATP pyrophosphatase (PRATPP), EC 3.6.1.31
   Water + 1-(5-Phosphoribosyl)-ATP -> proton + Diphosphate + 1-(5-Phosphoribosyl)-AMP  (cytosol)
   Genes: 699035.5.1564_5_4.peg

3. phosphoribosyl-AMP cyclohydrolase (PRAMPC), EC 3.5.4.19
   Water + 1-(5-Phosphoribosyl)-AMP -> 1-(5-Phosphoribosyl)-5-[(5-phosphoribosylamino)methylideneamino]imidazole-4-carboxamide  (cytosol)
   Genes: 699035.5.1564_5_4.peg

4. 1-(5-phosphoribosyl)-5-[(5-phosphoribosylamino)methylideneamino)imidazole-4-carboxamide isomerase (PRMICI), EC 5.3.1.16
   1-(5-Phosphoribosyl)-5-[(5-phosphoribosylamino)methylideneamino]imidazole-4-carboxamide <-> 5-[(5-phospho-1-deoxyribulos-1-ylamino)methylideneamino]-1-(5-phosphoribosyl)imidazole-4-carboxamide  (cytosol)
   Genes: 699035.5.1562_6.peg

5. Imidazole-glycerol-3-phosphate synthase (IG3PS), EC 2.4.2.-
   L-glutamine + 5-[(5-phospho-1-deoxyribulos-1-ylamino)methylideneamino]-1-(5-phosphoribosyl)imidazole-4-carboxamide -> 5-Amino-1-(5-Phospho-D-ribosyl)imidazole-4-carboxamide + D-erythro-1-(Imidazol-4-yl)glycerol 3-phosphate + L-glutamate + proton  (cytosol)
   Genes: 699035.5.1561_7.peg

6. imidazoleglycerol-phosphate dehydratase (IGPDH), EC 4.2.1.19
   D-erythro-1-(Imidazol-4-yl)glycerol 3-phosphate -> Water + 3-(Imidazol-4-yl)-2-oxopropyl phosphate  (cytosol)
   Genes: 699035.5.1560_8.peg

7. Histidinol-phosphate aminotransferase (EC 2.6.1.9) (HSTPTr)
   2-Oxoglutarate + L-Histidinol phosphate <-> L-glutamate + 3-(Imidazol-4-yl)-2-oxopropyl phosphate  (cytosol)
   Genes: 699035.5.1559_9.peg or 699035.5.2570_9.peg

8. formimidoylglutamase (FGLU), EC 3.5.3.8
   N-Formimidoyl-L-glutamate + Water + proton -> Formamide + L-glutamate  (cytosol)
   Genes: CDIFFM120_RS05195 or CDIFFM120_RS01825

9. histidinol-phosphatase (HISTP), EC 3.1.3.15
   Water + L-Histidinol phosphate -> L-Histidinol + hydrogenphosphate  (cytosol)
   Genes: 699035.5.1068_11.peg or 699035.5.2254_11.peg or 699035.5.799_11.peg

10. histidinol dehydrogenase (HISTD), EC 1.1.1.23
   Water + L-Histidinol + 2 Nicotinamide adenine dinucleotide -> 3 proton + L-histidine + 2 Nicotinamide adenine dinucleotide - reduced  (cytosol)
   Genes: 699035.5.1594_15.peg

11. L-histidinol:NAD+ oxidoreductase (HISTDOX)
   L-Histidinol + Nicotinamide adenine dinucleotide <-> proton + L-Histidinal + Nicotinamide adenine dinucleotide - reduced  (cytosol)
   Genes: (CDIFFM120_RS08720 or WP_003420179.1) or (CDIFFM120_RS08720 or WP_003420179.1)

12. L-histidinal:NAD+ oxidoreductase (HISTLOX)
   Water + L-Histidinal + Nicotinamide adenine dinucleotide -> 2 proton + L-histidine + Nicotinamide adenine dinucleotide - reduced  (cytosol)
   Genes: (CDIFFM120_RS08720 or WP_003420179.1) or (CDIFFM120_RS08720 or WP_003420179.1)

13. Imidazole Acetaldeyde Dehydrogenase (IMACTD), EC 1.2.1.3
   Water + imidazole-4-acetaldehyde + Nicotinamide adenine dinucleotide -> 2 proton + imidazol-4-ylacetate + Nicotinamide adenine dinucleotide - reduced  (cytosol)
   Genes: CDIFFM120_RS12060 or WP_003423391.1

14. N-Formyl-L-aspartate amidohydrolase (NFASPAH)
   Water + N-Formyl-L-aspartate <-> L-aspartate + Formate  (cytosol)
   Genes: CDIFFM120_RS07765

Genes: 699035.5.1557_2.peg, 699035.5.1558_1.peg, CDIFFM120_RS05195, CDIFFM120_RS01825, 699035.5.1594_15.peg, CDIFFM120_RS08720, WP_003420179.1, 699035.5.1068_11.peg, 699035.5.2254_11.peg, 699035.5.799_11.peg, 699035.5.1559_9.peg, 699035.5.2570_9.peg, 699035.5.1561_7.peg, 699035.5.1560_8.peg, CDIFFM120_RS12060, WP_003423391.1, CDIFFM120_RS07765, 699035.5.1564_5_4.peg, 699035.5.1562_6.peg